model_modified (SysBioChalmers/EnzymeConstrained_humanModels), a genome-scale metabolic model of Homo sapiens: subsystems with one or two reactions

Nitrogen metabolism
- CO2 + H2O <-> carbonate in the extracellular. HMR_5407 (EC 4.2.1.1), encoded by CA12 or CA2 or CA9 or NAE1 or CA5B or CA13. PMID 10938543, 11493685, 12713833, 12747791, 14640555, 17259996, 17504134, 17826101, 7011879, 7672338.

Fatty acid desaturation (odd-chain)
- H+ + heptadecanoyl-CoA + NADPH + O2 -> (10Z)-heptadecenoyl-CoA + 2 H2O + NADP+ in the cytosol. Stearoyl Coenzyme A 9-Desaturase (EC 1.14.19.1), encoded by SCD.
- H+ + heptadecanoyl-CoA + NADPH + O2 -> 9-heptadecenoyl-CoA + 2 H2O + NADP+ in the cytosol. Stearoyl Coenzyme A 9-Desaturase (EC 1.14.19.1), encoded by SCD.

Glucocorticoid biosynthesis
- cortisol + NADP+ -> cortisone + H+ + NADPH in the cytosol. 11Beta-Hydroxysteroid Dehydrogenase (EC 1.1.1.146), encoded by HSD11B1. PMID 1885595.

Artificial reactions
- NADP+ [cytosol] + NADPH [nucleus] <-> NADP+ [nucleus] + NADPH [cytosol]. HMR_9725, no gene assigned.
- ATP + 0.1914 margaric acid + 0.1001 myristic acid + 0.0825 oleate + 1.0027 palmitate + 0.3868 pentadecylic acid + sn-glycerol-3-phosphate + 0.2365 stearate -> AMP + PPi + phosphatidate in the cytosol. HMR_10017, no gene assigned.

R group synthesis
- palmitoyl-CoA -> R Group 1 Coenzyme A in the cytosol. R Group Artificial Flux, no gene assigned.

Heme synthesis
- 3 O2 + 2 protoporphyrinogen IX -> 6 H2O + 2 protoporphyrin in the mitochondria. Protoporphyrinogen Oxidase, Mitochondrial (EC 1.3.3.4), encoded by PPOX. PMID 8771201.
- Fe2+ + protoporphyrin -> 2 H+ + heme in the mitochondria. Ferrochelatase, Mitochondrial (EC 4.99.1.1), encoded by FECH. PMID 7983009.

Heme degradation
- 5 H+ + heme + 3 NADPH + 3 O2 -> biliverdin + CO + Fe2+ + 3 H2O + 3 NADP+ in the cytosol. Heme Oxygenase 1 (EC 1.14.99.3), encoded by HMOX1 or HMOX2. PMID 16356137.

Triacylglycerol synthesis
- 1-acylglycerol-3P-LD-TG1 pool + H2O -> glycerol + H+ + R Total 2 Position in the cytosol. Lipase (EC 3.1.1.23), encoded by MGLL. PMID 9495531.

Phenylalanine metabolism
- AKG + phenylalanine <-> glutamate + phenylpyruvate in the mitochondria. Phenylalanine Transaminase, Mitochondrial (EC 2.6.1.58), encoded by GOT2.

Urea cycle
- 2 ATP + CO2 + H2O + NH4+ -> 2 ADP + carbamoyl-phosphate + 3 H+ + Pi in the mitochondria. Carbon-Dioxide:Ammonia Ligase (ADP-Forming, Carbamate-Phosphorylating) (EC 6.3.4.16), encoded by CPS1. PMID 15897806, 175068, 2893372, 3886433, 4347313, 7248316.
- 4-aminobutanal <-> 1-pyrroline + H2O in the cytosol. RE0691 (EC 2.6.1.82), no gene assigned. PMID 10047787, 7040832.

Vitamin B2 metabolism
- FAD + H2O -> AMP + 2 H+ + FMN in the extracellular. FAD Diphosphatase (EC 3.6.1.18, 3.6.1.9), encoded by ENPP1.

CoA synthesis
- ATP + cysteine + D-4-phosphopantothenate -> (R)-4-phosphopantothenoyl-cysteine + AMP + H+ + PPi in the cytosol. Phosphopantothenate-Cysteine Ligase (EC 3.1.3.4), encoded by PPCS.

Beta oxidation of odd-chain fatty acids (peroxisomal)
- 10 CoA + 10 H2O + 10 NAD+ + 10 O2 + tricosanoyl-CoA -> 10 acetyl-CoA + 10 H+ + 10 H2O2 + 10 NADH + propanoyl-CoA in the peroxisome. HMR 3056, no gene assigned. PMID 16756494.